One subsystem of AGORA2 Parabacteroides distasonis ATCC 8503, a genome-scale metabolic model of Parabacteroides distasonis ATCC 8503, version 2.01: 22 reactions and 15 genes.
Reactions are grouped by the subsystem they have in other AGORA2 strains.

1. Alpha-Amylase, Extracellular (Strch1 -> Strch2), periplasmatic
   8 H2O + starch, structure 1 (1,6-{7[1,4-Glc], 4[1,4-Glc]}) => 8 D-glucose + starch, structure 2 (1,6-{2[1,4-Glc], [1,4-Glc]})  (periplasm)

2. Oligo-1, 6-Glucosidase (Strch2 ->Strch3), Extracellular, periplasmatic
   H2O + starch, structure 2 (1,6-{2[1,4-Glc], [1,4-Glc]}) => D-glucose + Maltose  (periplasm)

3. 1,4-beta-D-Glucan glucohydrolase, EC 3.2.1.21
   cellobiose + H2O => 2 D-glucose  (cytoplasm)
   Genes: 435591.18.peg.1651 or 435591.18.peg.1233 or 435591.18.peg.2469 or 435591.18.peg.3145

4. beta-glucosidase (methyl-alpha-D-glucoside), EC 3.2.1.21
   H2O + alpha-Methyl-D-glucoside <=> D-glucose + methanol  (cytoplasm)
   Genes: 435591.18.peg.1651 or 435591.18.peg.1233 or 435591.18.peg.2469 or 435591.18.peg.3145

5. beta-glucosidase, EC 3.2.1.21
   H2O + beta-Methylglucoside <=> D-glucose + methanol  (cytoplasm)
   Genes: 435591.18.peg.1651 or 435591.18.peg.1233 or 435591.18.peg.2469 or 435591.18.peg.3145

6. Maltodextrin glucosidase (dextrin), EC 3.2.1.20
   Dextrin + 5 H2O => 6 D-glucose  (cytoplasm)
   Genes: 435591.18.peg.950

7. Glycogen phosphorylase, EC 2.4.1.1
   Glycogen + H+ + phosphate <=> D-Glucose 1-phosphate + glycogen(n-1)  (cytoplasm)
   Genes: 435591.18.peg.2038

8. Isomaltose 6-alpha-D-glucanohydrolase, EC 3.2.1.10
   H2O + Isomaltose, Brachiose => 2 D-glucose  (cytoplasm)
   Genes: 435591.18.peg.950

9. alpha,alpha-trehalose-phosphate synthase (UDP-forming), EC 2.4.1.15
   D-Glucose 6-phosphate + UDPglucose => H+ + alpha,alpha-Trehalose 6-phosphate + UDP  (cytoplasm)
   Genes: 435591.18.peg.4009

10. trehalose-phosphatase, EC 3.1.3.12
   H2O + alpha,alpha-Trehalose 6-phosphate => phosphate + Trehalose  (cytoplasm)
   Genes: 435591.18.peg.4009

11. Alpha, Alpha-Trehalase, EC 3.2.1.28
   H2O + Trehalose => 2 D-glucose  (cytoplasm)
   Genes: 435591.18.peg.3225

12. Amylomaltase (maltotriose), EC 2.4.1.25
   Maltose + maltotriose => D-glucose + Maltotetraose  (cytoplasm)
   Genes: 435591.18.peg.3

13. Amylomaltase (maltotetraose), EC 2.4.1.25
   Maltose + Maltotetraose => D-glucose + maltopentaose  (cytoplasm)
   Genes: 435591.18.peg.3

14. Amylomaltase (maltopentaose), EC 2.4.1.25
   Maltose + maltopentaose => D-glucose + Maltohexaose  (cytoplasm)
   Genes: 435591.18.peg.3

15. Amylomaltase (maltohexaose), EC 2.4.1.25
   Maltose + Maltohexaose => D-glucose + maltoheptaose  (cytoplasm)
   Genes: 435591.18.peg.3

16. Maltodextrin glucosidase (maltoheptaose), EC 3.2.1.1
   H2O + maltoheptaose => D-glucose + Maltohexaose  (cytoplasm)
   Genes: 435591.18.peg.950

17. Maltodextrin glucosidase (maltohexaose), EC 3.2.1.1
   H2O + Maltohexaose => D-glucose + maltopentaose  (cytoplasm)
   Genes: 435591.18.peg.950

18. Maltodextrin glucosidase (maltopentaose), EC 3.2.1.1
   H2O + maltopentaose => D-glucose + Maltotetraose  (cytoplasm)
   Genes: 435591.18.peg.950

19. Maltodextrin glucosidase (maltotetraose), EC 3.2.1.1
   H2O + Maltotetraose => D-glucose + maltotriose  (cytoplasm)
   Genes: 435591.18.peg.950

20. Maltodextrin Glucosidase (Maltotriose), EC 3.2.1.20
   H2O + maltotriose => D-glucose + Maltose  (cytoplasm)
   Genes: 435591.18.peg.950

21. Alpha-Glucosidase, EC 3.2.1.20
   H2O + Maltose => 2 D-glucose  (cytoplasm)
   Genes: 435591.18.peg.950 or 435591.18.peg.534 or 435591.18.peg.3174 or 435591.18.peg.3611 or 435591.18.peg.2912

22. maltose O-acetyltransferase, EC 2.3.1.79
   Acetyl-CoA + Maltose <=> Acetyl-maltose + CoA  (cytoplasm)
   Genes: 435591.18.peg.1459 or 435591.18.peg.3700

Genes: 435591.18.peg.3, 435591.18.peg.1651, 435591.18.peg.1233, 435591.18.peg.2469, 435591.18.peg.3145, 435591.18.peg.950, 435591.18.peg.2038, 435591.18.peg.534, 435591.18.peg.3174, 435591.18.peg.3611, 435591.18.peg.2912, 435591.18.peg.1459, 435591.18.peg.3700, 435591.18.peg.4009, 435591.18.peg.3225

Subsystem: Starch and sucrose metabolism